salb_target_model_sco (kaist-sbml/gem): Chloroalkane and chloroalkene degradation
Organism: an organism or community that the file does not name
5 reactions and 3 genes.

1. cis-3-chloro-2-propene-1-ol:NAD+ oxidoreductase
   NADH + H+ + cis-3-Chloroallyl aldehyde <=> cis-3-chloroprop-2-en-1-ol + NAD+  (cytoplasm)
   Genes: XNR_RS12315 or XNR_RS28890

2. rxn03552
   H2O + trans-3-Chloroallyl aldehyde <=> 3-chloroacrylate + 2 H+  (cytoplasm)
   Genes: XNR_RS19840

3. trans-3-Chloro-2-propene-1-ol:NAD+ oxidoreductase
   NADH + trans-3-Chloroallyl aldehyde + H+ <=> 3-chloroprop-2-en-1-ol + NAD+  (cytoplasm)
   Genes: XNR_RS12315 or XNR_RS28890

4. Chloroacetaldehyde:NAD+ oxidoreductase
   chloroacetate + 2 H+ + NADH <=> chloroacetaldehyde + NAD+ + H2O  (cytoplasm)
   Genes: XNR_RS19840

5. rxn06890
   cis-3-Chloroallyl aldehyde + H2O <=> cis-3-Chloroacrylic acid + 2 H+  (cytoplasm)
   Genes: XNR_RS19840

Genes: XNR_RS12315, XNR_RS28890, XNR_RS19840